One subsystem of NT5021 (franciscozorrilla/melanie_screen_GEMs), a genome-scale metabolic model of an organism or community that the file does not name: 3 reactions and 2 genes.
The model file names no subsystems; reactions are grouped by the subsystem or pathway that their identifiers have in BiGG, VMH, KEGG or MetaCyc, so a group may be only a fragment of its pathway.

1. HPA permease
   H+ [periplasm] + 3 Hydroxyphenylacetic acid [periplasm] -> H+ [cytosol] + 3 Hydroxyphenylacetic acid [cytosol]

2. HPA monooxygenase, EC 1.14.14.9
   H+ + NADH + O2 + 3 Hydroxyphenylacetic acid -> H2O + NAD+ + 3-4-Dihydroxyphenylacetate  (cytosol)
   Genes: NZ_AP021898_1_2197

3. Phenylacetic acid transport via outer membrane porin
   Phenylacetic acid [extracellular space] <-> Phenylacetic acid [periplasm]
   Genes: NZ_AP021898_1_2357

Subsystem: Aromatic Acid Breakdown